Cardiolipin Biosynthesis CL(i-14:0/18:0/i-19:0/21:0) (PW242049)

Organism: Homo sapiens
Category: Metabolic

Summary
Cardiolipin (CL) is an important component of the inner mitochondrial membrane where it constitutes about 20% of the total lipid composition. It is essential for the optimal function of numerous enzymes that are involved in mitochondrial energy metabolism (Wikipedia). Cardiolipin biosynthesis occurs mainly in the mitochondria, but there also exists an alternative synthesis route for CDP-diacylglycerol that takes place in the endoplasmic reticulum. This second route may supplement this pathway. All membrane-localized enzymes are coloured dark green in the image. First, dihydroxyacetone phosphate (or glycerone phosphate) from glycolysis is used by the cytosolic enzyme glycerol-3-phosphate dehydrogenase [NAD(+)] to synthesize sn-glycerol 3-phosphate. Second, the mitochondrial outer membrane enzyme glycerol-3-phosphate acyltransferase esterifies an acyl-group to the sn-1 position of sn-glycerol 3-phosphate to form 1-acyl-sn-glycerol 3-phosphate (lysophosphatidic acid or LPA). Third, the enzyme 1-acyl-sn-glycerol-3-phosphate acyltransferase converts LPA into phosphatidic acid (PA or 1,2-diacyl-sn-glycerol 3-phosphate) by esterifying an acyl-group to the sn-2 position of the glycerol backbone. PA is then transferred to the inner mitochondrial membrane to continue cardiolipin synthesis. Fourth, magnesium-dependent phosphatidate cytidylyltransferase catalyzes the conversion of PA into CDP-diacylglycerol. Fifth, CDP-diacylglycerol--glycerol-3-phosphate 3-phosphatidyltransferase synthesizes phosphatidylglycerophosphate (PGP). Sixth, phosphatidylglycerophosphatase and protein-tyrosine phosphatase dephosphorylates PGP to form phosphatidylglycerol (PG). Last, cardiolipin synthase catalyzes the synthesis of cardiolipin by transferring a phosphatidyl group from a second CDP-diacylglycerol to PG. It requires a divalent metal cation cofactor.

Proteins
Glycerol-3-phosphate dehydrogenase [NAD(+)], cytoplasmic (GPD1, P21695); 1-Acyl-sn-glycerol-3-phosphate acyltransferase epsilon (AGPAT5, Q9NUQ2); Phosphatidate cytidylyltransferase 2 (CDS2, O95674); CDP-diacylglycerol--glycerol-3-phosphate 3-phosphatidyltransferase, mitochondrial (PGS1, Q32NB8); Phosphatidylglycerophosphatase and protein-tyrosine phosphatase 1 (PTPMT1, Q8WUK0); Cardiolipin synthase (CRLS1, Q9UJA2); Glycerol-3-phosphate acyltransferase

Genes in the diagram
GPAM

Metabolites
Coenzyme A; Cytidine monophosphate; Cytidine triphosphate; Dihydroxyacetone phosphate; Glycerol 3-phosphate; Hydrogen Ion; Isotetradecanoyl-CoA; LysoPA(i-14:0/0:0); NAD; NADH; PG(16:0/16:0); Phosphate; Pyrophosphate; Stearoyl-CoA; Water

Reactions among these elements
1. Dihydroxyacetone phosphate + NADH => Glycerol 3-phosphate + NAD; catalysed by Glycerol-3-phosphate dehydrogenase [NAD(+)], cytoplasmic (GPD1)
2. Isotetradecanoyl-CoA + Glycerol 3-phosphate => Coenzyme A + LysoPA(i-14:0/0:0); catalysed by Glycerol-3-phosphate acyltransferase (GPAM)

References
PMID 16678169, PMID 21173190, PMID 22409430, PMID 16460752